One subsystem of filtered-Reactions.tbl (DriesClose/Validation-PaRMMoSaHN), a genome-scale metabolic model of an organism or community that the file does not name: 9 reactions and 5 genes.

1. GTP 7,8-8,9-dihydrolase (diphosphate-forming), EC 3.5.4.25
   3 H2O + GTP → PPi + 3 H+ + Formate + 2,5-Diamino-6-(5'-phosphoribosylamino)-4-pyrimidineone  (cytosol)
   Genes: EABAIN_05610
   KEGG R00425; MetaNetX MNXR100455

2. 2,5-Diamino-6-hydroxy-4-(5-phosphoribosylamino)-pyrimidine 2-aminohydrolase, EC 3.5.4.26
   H2O + H+ + 2,5-Diamino-6-(5'-phosphoribosylamino)-4-pyrimidineone → NH3 + 5-Amino-6--5-phosphoribosylaminouracil  (cytosol)
   Genes: EABAIN_05600
   KEGG R03459; MetaNetX MNXR97435

3. 5-amino-6-(5-phosphoribitylamino)uracil:NADP+ 1'-oxidoreductase, EC 1.1.1.193
   NADP + 5-Amino-6--5-phosphoribitylaminouracil ⇌ H+ + NADPH + 5-Amino-6--5-phosphoribosylaminouracil  (cytosol)
   Genes: EABAIN_05600
   KEGG R03458; MetaNetX MNXR95898

4. D-ribulose 5-phosphate formate-lyase (L-3,4-dihydroxybutan-2-one 4-phosphate-forming), EC 4.1.99.12
   D-Ribulose5-phosphate → H+ + Formate + 3-4-dihydroxy-2-butanone4-phosphate  (cytosol)
   Genes: EABAIN_05610
   KEGG R07281; MetaNetX MNXR97178

5. 5-amino-6-(D-ribitylamino)uracil butanedionetransferase, EC 2.5.1.78
   4--1-D-Ribitylamino-5-aminouracil + 3-4-dihydroxy-2-butanone4-phosphate ⇌ 2 H2O + Phosphate + H+ + 6-7-Dimethyl-8--1-D-ribityllumazine  (cytosol)
   Genes: EABAIN_05615
   KEGG R04457; MetaNetX MNXR97501

6. 6,7-Dimethyl-8-(1-D-ribityl)lumazine:6,7-dimethyl-8-(1-D-ribityl)lumazine 2,3-butanediyltransferase, EC 2.5.1.9
   H+ + 2 6-7-Dimethyl-8--1-D-ribityllumazine → Riboflavin + 4--1-D-Ribitylamino-5-aminouracil  (cytosol)
   Genes: EABAIN_05605
   KEGG R00066; MetaNetX MNXR103430

7. ATP:riboflavin 5'-phosphotransferase, EC 2.7.1.26
   Riboflavin + ATP → H+ + ADP + FMN  (cytosol)
   Genes: EABAIN_06015
   KEGG R00549; MetaNetX MNXR103429

8. ATP:FMN adenylyltransferase, EC 2.7.7.2
   ATP + FMN ⇌ PPi + FAD  (cytosol)
   Genes: EABAIN_06015
   KEGG R00161; MetaNetX MNXR95501

9. 2,5-diamino-6-ribitylamino-4(3H)-pyrimidinone 5'-phosphate deaminase, EC 3.5.4.26
   H2O + H+ + 2,5-diamino-6-ribitylamino-4(3H)-pyrimidinone 5'-phosphate → NH3 + 5-Amino-6--5-phosphoribitylaminouracil  (cytosol)
   Genes: EABAIN_05600
   KEGG R09377; MetaNetX MNXR112805

Subsystem: flavin biosynthesis I (bacteria and plants)